AAA027D23 (celawson87/reverseEcology), a genome-scale metabolic model of an organism or community that the file does not name: subsystems with one or two reactions
The model file names no subsystems; reactions are grouped by the subsystem or pathway that their identifiers have in BiGG, VMH, KEGG or MetaCyc, so a group may be only a fragment of its pathway.

Lysine degradation
- NADH + H+ + Crotonyl-CoA => NAD + Butyryl-CoA in the cytosol. Butanoyl-CoA:(acceptor) 2,3-oxidoreductase (EC 1.3.1.44, 1.3.8.1), encoded by AAA027D23_CDS_409.

Phenylalanine metabolism
- L-Phenylalanine + H+ => CO2 + Phenethylamine in the cytosol. L-Phenylalanine carboxy-lyase (EC 4.1.1.28, 4.1.1.53), encoded by AAA027D23_CDS_463.
- 2-Oxoglutarate + L-Phenylalanine <=> L-Glutamate + Phenylpyruvate in the cytosol. L-Phenylalanine:2-oxoglutarate aminotransferase (EC 2.6.1.1, 2.6.1.5, 2.6.1.57), encoded by AAA027D23_CDS_781 and unknown gene.

Pyruvate metabolism
- H2O + NAD + L-Lactaldehyde <=> NADH + 2 H+ + L-Lactate in the cytosol. (S)-lactaldehyde:NAD+ oxidoreductase (EC 1.2.1.-, 1.2.1.21, 1.2.1.22), encoded by AAA027D23_CDS_1020.
- H2O + (R)-S-Lactoylglutathione => GSH + H+ + D-Lactate in the cytosol. S-(2-Hydroxyacyl)glutathione hydrolase (EC 3.1.2.6), encoded by AAA027D23_CDS_106 or AAA027D23_CDS_540.

Methane metabolism
- D-fructose-1,6-bisphosphate <=> Glycerone-phosphate + Glyceraldehyde3-phosphate in the cytosol. D-Fructose-1,6-bisphosphate D-glyceraldehyde-3-phosphate-lyase (EC 4.1.2.13), encoded by AAA027D23_CDS_1029.

Aminobenzoate degradation
- H2O + 4-Nitrophenyl phosphate => Phosphate + H+ + PNP in the cytosol. 4-Nitrophenyl phosphate phosphohydrolase (EC 3.1.3.1, 3.1.3.2, 3.1.3.41), encoded by AAA027D23_CDS_665.

D-Alanine metabolism
- L-Alanine <=> D-Alanine in the cytosol. L-Alanine racemase (EC 5.1.1.1), encoded by AAA027D23_CDS_870.

Vitamin B6 metabolism
- H2O + 4-(Phosphonooxy)-threonine => Phosphate + H+ + 4-Hydroxy-L-threonine in the cytosol. O-Phospho-4-hydroxy-L-threonine phospho-lyase (adding water) (EC 4.2.3.1), encoded by AAA027D23_CDS_1035 or AAA027D23_CDS_335.

Pantothenate and CoA biosynthesis
- ATP + PAN <=> ADP + 4-phosphopantothenate in the cytosol. ATP:pantothenate 4'-phosphotransferase (EC 2.7.1.33), encoded by AAA027D23_CDS_1062.
- CoA + apo-ACP <=> Adenosine 3-5-bisphosphate + ACP in the cytosol. CoA:apo-[acyl-carrier-protein] pantetheinephosphotransferase (EC 2.7.8.-, 2.7.8.7), encoded by AAA027D23_CDS_869.

Synthesis and degradation of ketone bodies
- HMG-CoA <=> Acetyl-CoA + Acetoacetate in the cytosol. (S)-3-Hydroxy-3-methylglutaryl-CoA acetoacetate-lyase (EC 4.1.3.4), encoded by AAA027D23_CDS_940.

Glycerolipid metabolism
- NAD + Glycerol <=> NADH + H+ + D-Glyceraldehyde in the cytosol. Glycerol:NAD+ oxidoreductase (EC 1.1.1.-, 1.1.1.1, 1.1.1.21), encoded by AAA027D23_CDS_656.
- H2O + NAD + D-Glyceraldehyde => NADH + 2 H+ + Glycerate in the cytosol. D-Glyceraldehyde:NAD+ oxidoreductase (EC 1.2.1.3), encoded by AAA027D23_CDS_920 or AAA027D23_CDS_655 or AAA027D23_CDS_823 or AAA027D23_CDS_206.

One carbon pool by folate
- NADP + 5-10-Methylenetetrahydrofolate <=> NADPH + 5-10-Methenyltetrahydrofolate in the cytosol. 5,10-methylenetetrahydrofolate:NADP+ oxidoreductase (EC 1.5.1.5), encoded by AAA027D23_CDS_645 and AAA027D23_CDS_645.
- H2O + 5-10-Methenyltetrahydrofolate <=> H+ + 10-Formyltetrahydrofolate in the cytosol. 5,10-Methenyltetrahydrofolate 5-hydrolase(decyclizing) (EC 3.5.4.9), encoded by AAA027D23_CDS_645 and AAA027D23_CDS_645.

Glutathione metabolism
- H2O + Cys-Gly <=> Glycine + L-Cysteine in the cytosol. membrane alanyl aminopeptidase (EC 3.4.11.1, 3.4.11.2, 3.4.11.23), encoded by AAA027D23_CDS_118.

Fructose and mannose metabolism
- D-fructose-1-phosphate <=> Glycerone-phosphate + D-Glyceraldehyde in the cytosol. D-Fructose 1-phosphate D-glyceraldehyde-3-phosphate-lyase (EC 4.1.2.13), encoded by AAA027D23_CDS_1029.

Tryptophan metabolism
- L-Tryptophan + H+ => CO2 + Tryptamine in the cytosol. L-Tryptophan decarboxy-lyase (EC 4.1.1.105, 4.1.1.28), encoded by AAA027D23_CDS_463.
- H2O + 3-Hydroxy-L-kynurenine => L-Alanine + H+ + 3-Hydroxyanthranilate in the cytosol. 3-Hydroxy-L-kynurenine hydrolase (EC 3.7.1.3), encoded by AAA027D23_CDS_329.

Fatty Acid Degradation
- (S)-3-Hydroxybutyryl-CoA <=> H2O + Crotonyl-CoA in the cytosol. (S)-3-Hydroxybutanoyl-CoA hydro-lyase (EC 4.2.1.-, 4.2.1.17, 4.2.1.55), encoded by AAA027D23_CDS_393.

aerobic respiration I (cytochrome c)
- NADH + H+ + Ubiquinone-8 => NAD + Ubiquinol-8 in the cytosol. NADH dehydrogenase (ubiquinone-8 ) (EC 1.6.5.2, 1.6.5.3, 1.6.5.9), encoded by AAA027D23_CDS_421.
- Succinate + Ubiquinone-8 <=> Fumarate + Ubiquinol-8 in the cytosol. succinate dehydrogenase (irreversible) (EC 1.3.5.1, 1.3.99.1), encoded by (AAA027D23_CDS_461 and AAA027D23_CDS_460) or AAA027D23_CDS_460.

Glyoxylate and dicarboxylate metabolism
- 2 H2O2 => 2 H2O + O2 in the cytosol. hydrogen-peroxide:hydrogen-peroxide oxidoreductase (EC 1.11.1.21, 1.11.1.6), encoded by AAA027D23_CDS_342.
- H2O + 2-Phosphoglycolate => Phosphate + H+ + Glycolate in the cytosol. 2-Phosphoglycolate phosphohydrolase (EC 3.1.3.18), encoded by AAA027D23_CDS_458.

Carbon fixation in photosynthetic organisms
- Sedoheptulose 1,7-bisphosphate <=> Glycerone-phosphate + D-Erythrose4-phosphate in the cytosol. Sedoheptulose 1,7-bisphosphate D-glyceraldehyde-3-phosphate-lyase (EC 4.1.2.-, 4.1.2.13), encoded by AAA027D23_CDS_1029.

Pentose phosphate pathway
- ATP + ribose-5-phosphate <=> AMP + PRPP in the cytosol. ATP:D-ribose-5-phosphate pyrophosphotransferase (EC 2.7.6.1), encoded by AAA027D23_CDS_239.

Pentose and glucuronate interconversions
- H2O + 2 NAD + UDP-glucose <=> 2 NADH + 3 H+ + UDPglucuronate in the cytosol. UDPglucose:NAD+ oxidoreductase (EC 1.1.1.22), encoded by AAA027D23_CDS_1097 or AAA027D23_CDS_1096.

Nitrogen metabolism
- H+ + H2CO3 <=> H2O + CO2 in the cytosol. Carbonic acid hydro-lyase (EC 4.2.1.1), encoded by AAA027D23_CDS_281 or AAA027D23_CDS_287.

Biotin metabolism
- S-Adenosyl-L-methionine + 8-Amino-7-oxononanoate <=> 7-8-Diaminononanoate + S-Adenosyl-4-methylthio-2-oxobutanoate in the cytosol. S-Adenosyl-L-methionine:8-amino-7-oxononanoate aminotransferase (EC 2.6.1.62), encoded by AAA027D23_CDS_205 or AAA027D23_CDS_1025.

Benzoate degradation
- H2O + 3-oxoadipate-enol-lactone => H+ + 3-Oxoadipate in the cytosol. 4-Carboxymethylbut-3-en-4-olide enol-lactonohydrolase (EC 3.1.1.24), encoded by AAA027D23_CDS_922.

Folate biosynthesis
- 3 H2O + 7,8-Dihydroneopterin 3'-triphosphate => 3 Phosphate + 3 H+ + Dihydroneopterin in the cytosol. 2-Amino-4-hydroxy-6-(erythro-1,2,3-trihydroxypropyl) (EC 3.1.3.1), encoded by AAA027D23_CDS_665.

Porphyrin and chlorophyll metabolism
- O2 + 2 H+ + CoproporphyrinogenIII <=> 2 H2O + 2 CO2 + ProtoporphyrinogenIX in the cytosol. Coproporphyrinogen:oxygen oxidoreductase(decarboxylating) (EC 1.3.3.3), encoded by AAA027D23_CDS_721.

rubber biosynthesis
- Isopentenyldiphosphate + Farnesyldiphosphate => PPi + trans,trans,cis-Geranylgeranyl diphosphate in the cytosol. Farnesyl diphosphate:Isopentenyl diphosphate farnesyl transferase (EC 2.5.1.-), encoded by AAA027D23_CDS_708 or AAA027D23_CDS_481.

Carbon fixation pathways in prokaryotes
- Fumarate + FADH2 => FAD + Succinate in the cytosol. Succinate:(acceptor) oxidoreductase (EC 1.3.99.1), encoded by AAA027D23_CDS_461 and unknown gene and AAA027D23_CDS_460.

(aminomethyl)phosphonate degradation
- H2O + PPi => 2 Phosphate + 2 H+ in the cytosol. Pyrophosphate phosphohydrolase (EC 3.6.1.1), encoded by AAA027D23_CDS_1076.